Lysine metabolism in Saccharomyces cerevisiae S288C
Subsystem of Model Exported from COBRA Toolbox (hongzhonglu/yeast_GEM_multi_omics_analysis), a genome-scale metabolic model of Saccharomyces cerevisiae S288C. It holds 8 reactions and 13 genes.

- 2-oxoadipic acid + L-glutamate ⇌ 2-oxoglutarate + L-2-aminoadipate in the cytoplasm. 2-aminoadipate transaminase, encoded by YER152C or ARO8 or BNA3.
- ATP + H+ + L-2-aminoadipate + NADPH → AMP + diphosphate + L-allysine + NADP(+) in the cytoplasm. L-aminoadipate-semialdehyde dehydrogenase (NADPH), encoded by LYS2 and LYS5.
- H+ + L-allysine + L-glutamate + NADPH → H2O + L-saccharopine + NADP(+) in the cytoplasm. saccharopine dehydrogenase (NADP, L-glutamate forming), encoded by LYS9.
- H2O + L-saccharopine + NAD → 2-oxoglutarate + H+ + L-lysine + NADH in the cytoplasm. saccharopine dehydrogenase (NAD, L-lysine forming), encoded by LYS1.
- homocitrate ⇌ but-1-ene-1,2,4-tricarboxylic acid + H2O in the cytoplasm. 2-methylcitrate dehydratase, encoded by LYS4. MetaNetX ID curated (PR #220)
- but-1-ene-1,2,4-tricarboxylic acid + H2O ⇌ homoisocitrate in the cytoplasm. homoacontinate hydratase, encoded by ACO2 or LYS4.
- homoisocitrate + NAD → 2-oxoadipic acid + CO2 + NADH in the cytoplasm. homoisocitrate dehydrogenase, encoded by LYS12. model.S(606,430) curated (PR #222)
- S-adenosyl-L-methionine + L-lysine-[histone] ⇌ H+ + S-adenosyl-L-homocysteine + N6-methyl-L-lysine-[histone] in the cytoplasm. S-Adenosyl-L-methionine:histone-L-lysine N6-methyltransferase, encoded by SET1 or DOT1 or SET2. added after new annotation (PR #142)

Genes: YER152C, ARO8, BNA3, LYS4, ACO2, LYS12, LYS2, LYS5, LYS1, LYS9, SET1, DOT1, SET2